One subsystem of Tdel_smetana (saranicolesousa/S4WC), a genome-scale metabolic model of an organism or community that the file does not name: 10 reactions and 12 genes.
The model file names no subsystems; reactions are grouped by the subsystem or pathway that their identifiers have in BiGG, VMH, KEGG or MetaCyc, so a group may be only a fragment of its pathway.

1. L-tryptophan:oxygen 2.3-oxidoreductase (decyclizing) (1.13.11.11|1.13.11.52)
   dioxygen + L-tryptophan zwitterion → N-formyl-L-kynurenine zwitterion  (cytosol)
   Genes: CCE91197

2. N-Formyl-L-kynurenine amidohydrolase (3.5.1.9)
   N-formyl-L-kynurenine zwitterion + H2O → L-kynurenine + formate + H+  (cytosol)
   Genes: CCE89730

3. L-Kynurenine.NADPH:oxygen oxidoreductase (3-hydroxylating) (1.14.13.9)
   L-kynurenine + H+ + NADPH(4-) + dioxygen → H2O + 3-hydroxy-L-kynurenine + NADP(3-)  (cytosol)
   Genes: CCE91181

4. 3-Hydroxy-L-kynurenine hydrolase (3.7.1.3)
   H2O + 3-hydroxy-L-kynurenine → 3-hydroxyanthranilate + L-alanine zwitterion + H+  (cytosol)
   Genes: CCE93352

5. 3-Hydroxyanthranilate:oxygen 3.4-oxidoreductase (decyclizing) (1.13.11.6)
   3-hydroxyanthranilate + dioxygen → aminocarboxymuconate semialdehyde + H+  (cytosol)
   Genes: CCE92744

6. aminocarboxymuconate semialdehyde  conversion
   aminocarboxymuconate semialdehyde → H2O + quinolinate(2-)  (cytosol)

7. L-Kynurenine hydrolase (3.7.1.3)
   L-kynurenine + H2O → L-alanine zwitterion + anthranilate + H+  (cytosol)
   Genes: CCE93352

8. L-Tryptophan:2-oxoglutarate aminotransferase (2.6.1.27)
   2-oxoglutarate + L-tryptophan zwitterion → L-glutamate + 3-(indol-3-yl)pyruvate  (cytosol)
   Genes: CCE92163

9. Indole-3-acetaldehyde:NAD+ oxidoreductase (1.2.1.3)
   indol-3-ylacetaldehyde + H2O + NAD(1-) → indole-3-acetate + 2 H+ + NADH(2-)  (cytosol)
   Genes: CCE89546 or CCE94304 or CCE94042

10. Indole-3-acetamide amidohydrolase (3.5.1.4)
   Indole-3-acetamide + H2O → indole-3-acetate + ammonium  (cytosol)
   Genes: CCE90138 or CCE90297 or CCE91908

Genes: CCE91197, CCE92744, CCE91181, CCE92163, CCE89730, CCE93352, CCE89546, CCE94304, CCE94042, CCE90138, CCE90297, CCE91908

Subsystem: Tryptophan metabolism